Gut microbiome atlas model msp_1187: Cysteine and methionine metabolism
Organism: [Firmicutes] bacterium CIM:MAG 721 / [Bacillus] sp. CAG:988 (metagenomic species pangenome msp_1187)
17 reactions.
The model file names no subsystems; reactions are grouped by the subsystem or pathway that their identifiers have in BiGG, VMH, KEGG or MetaCyc, so a group may be only a fragment of its pathway.

1. ATP:L-methione S-adenosyltransferase (rxn00126), EC 2.5.1.6
   H2O + ATP + L-Methionine <-> Phosphate + PPi + S-Adenosyl-L-methionine  (cytosol)

2. S-Adenosyl-L-methionine:DNA (cytosine-5-)-methyltransferase (rxn06799), EC 2.1.1.37
   S-Adenosyl-L-methionine + DNA cytosine -> S-Adenosyl-homocysteine + H+ + DNA 5-methylcytosine  (cytosol)

3. S-Adenosyl-L-homocysteine homocysteinylribohydrolase (rxn00143), EC 3.2.2.9
   H2O + S-Adenosyl-homocysteine <-> Adenine + S-Ribosylhomocysteine  (cytosol)

4. 5'-Methylthioadenosine:orthophosphate (rxn01022), EC 2.4.2.28
   Phosphate + H+ + 5-Methylthioadenosine <-> Adenine + methylthioribose-1-phosphate  (cytosol)

5. L-Serine hydro-lyase (deaminating) (rxn00426), EC 4.3.1.17
   L-Serine <-> H2O + Dehydroalanine  (cytosol)

6. L-Cystine Lysteine-lyase (deaminating) (rxn01735), EC 4.4.1.1, 4.4.1.8
   H2O + L-Cystine <-> NH3 + Pyruvate + Thiocysteine  (cytosol)

7. O-Acetyl-L-homoserine acetate-lyase (adding methanethiol) (rxn06078), EC 2.5.1.49
   H2S2O3 + O-Acetyl-L-homoserine + trdrd -> Acetate + Sulfite + Homocysteine + trdox  (cytosol)

8. O-Acetyl-L-homoserine succinate-lyase (adding cysteine) (rxn02302), EC 2.5.1.49, 4.2.99.9
   L-Cysteine + O-Acetyl-L-homoserine <-> Acetate + Cystathionine  (cytosol)

9. L-cysteate bisulfite-lyase (deaminating) (rxn07450), EC 4.4.1.25
   H2O + L-Cysteate -> NH3 + Pyruvate + Sulfite  (cytosol)

10. L-Cysteine L-homocysteine-lyase (deaminating) (rxn00566), EC 4.1.99.1, 4.4.1.1, 4.4.1.8
   H2O + L-Cysteine -> NH3 + Pyruvate + H2S  (cytosol)

11. O3-Acetyl-L-serine acetate-lyase (adding hydrogen sulfide) (rxn00649), EC 2.5.1.47, 2.5.1.65, 4.2.99.8
   H2S + O-Acetyl-L-serine -> Acetate + H+ + L-Cysteine  (cytosol)

12. L-Cysteine:oxygen oxidoreductase (rxn00645), EC 1.13.11.20
   O2 + L-Cysteine -> H+ + 3-Sulfinoalanine  (cytosol)

13. L-Cysteine:2-oxoglutarate aminotransferase (rxn00647), EC 2.6.1.3, 2.6.1.1
   2-Oxoglutarate + L-Cysteine <-> L-Glutamate + Mercaptopyruvate  (cytosol)

14. L-Cysteate:2-oxoglutarate aminotransferase (rxn01757), EC 2.6.1.1
   2-Oxoglutarate + L-Cysteate <-> L-Glutamate + 3-Sulfopyruvate  (cytosol)

15. 3-Sulfino-L-alanine:2-oxoglutarate aminotransferase (rxn01906), EC 2.6.1.1
   L-Glutamate + 3-Sulfinopyruvate -> 2-Oxoglutarate + 3-Sulfinoalanine  (cytosol)

16. 3-Mercaptolactate:NAD+ oxidoreductase (rxn02228), EC 1.1.1.27
   NADH + H+ + Mercaptopyruvate -> NAD + 3-Mercaptolactate  (cytosol)

17. O-Acetyl-L-homoserine acetate-lyase (adding methanethiol) (rxn00952), EC 2.5.1.49, 4.2.99.8, 4.2.99.10
   H2S + O-Acetyl-L-homoserine -> Acetate + H+ + Homocysteine  (cytosol)